# Cardiolipin Biosynthesis CL(i-13:0/i-12:0/i-15:0/a-13:0)[rac] (SMP0554970)

Organism: Bos taurus
Category: Metabolite Pathway / Metabolic
Propagated by homology from SMP0376761

## Description
Cardiolipin (CL) is an important component of the inner mitochondrial membrane where it constitutes about 20% of the total lipid composition. It is essential for the optimal function of numerous enzymes that are involved in mitochondrial energy metabolism (Wikipedia). Cardiolipin biosynthesis occurs mainly in the mitochondria, but there also exists an alternative synthesis route for CDP-diacylglycerol that takes place in the endoplasmic reticulum. This second route may supplement this pathway. All membrane-localized enzymes are coloured dark green in the image. First, dihydroxyacetone phosphate (or glycerone phosphate) from glycolysis is used by the cytosolic enzyme glycerol-3-phosphate dehydrogenase [NAD(+)] to synthesize sn-glycerol 3-phosphate. Second, the mitochondrial outer membrane enzyme glycerol-3-phosphate acyltransferase esterifies an acyl-group to the sn-1 position of sn-glycerol 3-phosphate to form 1-acyl-sn-glycerol 3-phosphate (lysophosphatidic acid or LPA). Third, the enzyme 1-acyl-sn-glycerol-3-phosphate acyltransferase converts LPA into phosphatidic acid (PA or 1,2-diacyl-sn-glycerol 3-phosphate) by esterifying an acyl-group to the sn-2 position of the glycerol backbone. PA is then transferred to the inner mitochondrial membrane to continue cardiolipin synthesis. Fourth, magnesium-dependent phosphatidate cytidylyltransferase catalyzes the conversion of PA into CDP-diacylglycerol. Fifth, CDP-diacylglycerol--glycerol-3-phosphate 3-phosphatidyltransferase synthesizes phosphatidylglycerophosphate (PGP). Sixth, phosphatidylglycerophosphatase and protein-tyrosine phosphatase dephosphorylates PGP to form phosphatidylglycerol (PG). Last, cardiolipin synthase catalyzes the synthesis of cardiolipin by transferring a phosphatidyl group from a second CDP-diacylglycerol to PG. It requires a divalent metal cation cofactor.

## Reactions among these elements
1. Dihydroxyacetone phosphate + NADH => Glycerol 3-phosphate + NAD; catalysed by Glycerol-3-phosphate dehydrogenase [NAD(+)], cytoplasmic (GPD1)
2. Isotridecanoyl-CoA + Glycerol 3-phosphate => Coenzyme A + LysoPA(i-13:0/0:0); catalysed by Glycerol-3-phosphate acyltransferase
3. LysoPA(i-13:0/0:0) + Isododecanoyl-CoA => PA(i-13:0/i-12:0) + Coenzyme A; catalysed by 1-Acyl-sn-glycerol-3-phosphate acyltransferase epsilon
4. Cytidine triphosphate + PA(i-13:0/i-12:0) => Pyrophosphate + CDP-DG(i-13:0/i-12:0); catalysed by Phosphatidate cytidylyltransferase 2
5. CDP-DG(i-13:0/i-12:0) + Glycerol 3-phosphate => PGP(i-13:0/i-12:0) + Cytidine monophosphate; catalysed by CDP-diacylglycerol--glycerol-3-phosphate 3-phosphatidyltransferase, mitochondrial

## Proteins
Glycerol-3-phosphate dehydrogenase [NAD(+)], cytoplasmic (GPD1, Q5EA88); Glycerol-3-phosphate dehydrogenase [NAD(+)], cytoplasmic (GPD1, Q2HJE6); Phosphatidate cytidylyltransferase 2 (CDS2, A0JNC1); CDP-diacylglycerol--glycerol-3-phosphate 3-phosphatidyltransferase, mitochondrial (PGS1, Q2KJ28); Glycerol-3-phosphate acyltransferase; 1-Acyl-sn-glycerol-3-phosphate acyltransferase epsilon; Phosphatidylglycerophosphatase and protein-tyrosine phosphatase 1; Cardiolipin synthase

## Genes in the diagram
GPAM, AGPAT4, PTPMT1, CRLS1

## Metabolites
CDP-DG(i-13:0/i-12:0); CDP-DG(i-15:0/a-13:0); Coenzyme A; Cytidine monophosphate; Cytidine triphosphate; Dihydroxyacetone phosphate; Glycerol 3-phosphate; Hydrogen Ion; Isododecanoyl-CoA; Isotridecanoyl-CoA; LysoPA(i-13:0/0:0); NAD; NADH; PA(i-13:0/i-12:0); PG(16:0/16:0); PGP(i-13:0/i-12:0); Phosphate; Pyrophosphate; Water

## References
PMID 16305752, PMID 16276094, PMID 19393038